Sulfur cycle - Brevibacillus choshinensis
KEGG pathway bchs01320
Organism: Brevibacillus choshinensis (Prokaryotes > Bacteria > Bacilli > Brevibacillus)
The steps and any description are KEGG's general ones. This genome's genes are matched to them by orthology.
Only part of this genome's gene assignments is listed here.
Class: Pathway map

## Assimilatory sulfate reduction, sulfate => H2S (module M00176, partly present)
1) Sulfate => Adenylyl sulfate. ATP + Sulfate <=> Diphosphate + Adenylyl sulfate (R00529, EC 2.7.7.4). Catalysed by sulfate adenylyltransferase: sat (JNE38_08930), sat (JNE38_22290).
2) Adenylyl sulfate => 3'-Phosphoadenylyl sulfate. ATP + Adenylyl sulfate <=> ADP + 3'-Phosphoadenylyl sulfate (R00509, EC 2.7.1.25). Catalysed by adenylylsulfate kinase: cysC (JNE38_22285).
3) 3'-Phosphoadenylyl sulfate => Sulfite. Thioredoxin + 3'-Phosphoadenylyl sulfate <=> Thioredoxin disulfide + Sulfite + Adenosine 3',5'-bisphosphate (R02021, EC 1.8.4.8). Catalysed by phosphoadenosine phosphosulfate reductase: JNE38_08925, JNE38_22295.
4) Sulfite => Hydrogen sulfide. Hydrogen sulfide + 3 NADP+ + 3 H2O <=> Sulfite + 3 NADPH + 3 H+ (R00858, EC 1.8.1.2). Catalysed by sulfite reductase (NADPH) flavoprotein alpha-component: JNE38_14895.

## Further reactions
- Hydrogen sulfide => L-Cysteine. O-Acetyl-L-serine + Hydrogen sulfide <=> L-Cysteine + Acetate (R00897, EC 2.5.1.47). Catalysed by cysteine synthase: cysK (JNE38_01140), cysK (JNE38_09380).

## Modules complete in this genome
- Cysteine biosynthesis, serine => cysteine (M00021)
